Histidine metabolism in Escherichia coli KTE36
Subsystem of AGORA2 Escherichia coli KTE36, a genome-scale metabolic model of Escherichia coli KTE36, version 2.01. It holds 16 reactions and 17 genes.

1. ATP phosphoribosyltransferase, EC 2.4.2.17
   ATP + 5-Phospho-alpha-D-ribose 1-diphosphate → Diphosphate + 1-(5-Phosphoribosyl)-ATP  (cytosol)
   Genes: 1169353.3.2826_1.peg

2. phosphoribosyl-ATP pyrophosphatase, EC 3.6.1.31
   H2O + 1-(5-Phosphoribosyl)-ATP → H+ + Diphosphate + 1-(5-Phosphoribosyl)-AMP  (cytosol)
   Genes: 1169353.3.2833_5_4.peg

3. phosphoribosyl-AMP cyclohydrolase, EC 3.5.4.19
   H2O + 1-(5-Phosphoribosyl)-AMP → 1-(5-Phosphoribosyl)-5-[(5-phosphoribosylamino)methylideneamino]imidazole-4-carboxamide  (cytosol)
   Genes: 1169353.3.2833_5_4.peg

4. 1-(5-phosphoribosyl)-5-[(5-phosphoribosylamino)methylideneamino)imidazole-4-carboxamide isomerase, EC 5.3.1.16
   1-(5-Phosphoribosyl)-5-[(5-phosphoribosylamino)methylideneamino]imidazole-4-carboxamide ⇌ 5-[(5-phospho-1-deoxyribulos-1-ylamino)methylideneamino]-1-(5-phosphoribosyl)imidazole-4-carboxamide  (cytosol)
   Genes: 1169353.3.2831_6.peg

5. Imidazole-glycerol-3-phosphate synthase, EC 2.4.2.-
   L-glutamine + 5-[(5-phospho-1-deoxyribulos-1-ylamino)methylideneamino]-1-(5-phosphoribosyl)imidazole-4-carboxamide → 5-Amino-1-(5-Phospho-D-ribosyl)imidazole-4-carboxamide + D-erythro-1-(Imidazol-4-yl)glycerol 3-phosphate + L-glutamate + H+  (cytosol)
   Genes: 1169353.3.2830_7.peg

6. imidazoleglycerol-phosphate dehydratase, EC 4.2.1.19
   D-erythro-1-(Imidazol-4-yl)glycerol 3-phosphate → H2O + 3-(Imidazol-4-yl)-2-oxopropyl phosphate  (cytosol)
   Genes: 1169353.3.2829_11_8.peg

7. Histidinol-phosphate aminotransferase (EC 2.6.1.9)
   2-Oxoglutarate + L-Histidinol phosphate ⇌ L-glutamate + 3-(Imidazol-4-yl)-2-oxopropyl phosphate  (cytosol)
   Genes: 1169353.3.2828_9.peg

8. formimidoylglutamase, EC 3.5.3.8
   N-Formimidoyl-L-glutamate + H2O + H+ → Formamide + L-glutamate  (cytosol)
   Genes: WG3_RS17935

9. histidinol-phosphatase, EC 3.1.3.15
   H2O + L-Histidinol phosphate → L-Histidinol + phosphate  (cytosol)
   Genes: 1169353.3.2829_11_8.peg

10. histidinol dehydrogenase, EC 1.1.1.23
   H2O + L-Histidinol + 2 NAD+ → 3 H+ + L-histidine + 2 NADH  (cytosol)
   Genes: 1169353.3.2827_15.peg

11. Histidine Decarboxylase, EC 4.1.1.22, 4.1.1.28
   H+ + L-histidine → CO2 + Histamine  (cytosol)
   Genes: WG3_RS18190 or WP_001005579.1

12. L-histidinol:NAD+ oxidoreductase
   L-Histidinol + NAD+ ⇌ H+ + L-Histidinal + NADH  (cytosol)
   Genes: (WG3_RS05980 or WP_001350335.1) or (WP_001350335.1 or WG3_RS05980)

13. L-histidinal:NAD+ oxidoreductase
   H2O + L-Histidinal + NAD+ → 2 H+ + L-histidine + NADH  (cytosol)
   Genes: (WG3_RS05980 or WP_001350335.1) or (WP_001350335.1 or WG3_RS05980)

14. Imidazole Acetaldeyde Dehydrogenase, EC 1.2.1.3
   H2O + imidazole-4-acetaldehyde + NAD+ → 2 H+ + imidazol-4-ylacetate + NADH  (cytosol)
   Genes: WP_000115972.1 or WP_000183976.1 or WP_000153502.1

15. iad[c] amidohydrolase, EC 3.5.1.4
   H2O + Indole-3-acetamide → indole-3-acetate + Ammonium  (cytosol)
   Genes: WG3_RS16735

16. N-Formyl-L-aspartate amidohydrolase
   H2O + N-Formyl-L-aspartate ⇌ L-aspartate + Formate  (cytosol)
   Genes: WG3_RS07360

Genes: 1169353.3.2826_1.peg, WG3_RS17935, WG3_RS18190, WP_001005579.1, 1169353.3.2827_15.peg, WG3_RS05980, WP_001350335.1, 1169353.3.2829_11_8.peg, 1169353.3.2828_9.peg, 1169353.3.2830_7.peg, WP_000115972.1, WP_000183976.1, WP_000153502.1, WG3_RS16735, WG3_RS07360, 1169353.3.2833_5_4.peg, 1169353.3.2831_6.peg